Organism: Homo sapiens
Category: Metabolite Pathway / Metabolic

## Description
A triglyceride (TG, triacylglycerol, TAG, or triacylglyceride) is an ester derived from glycerol and three fatty acids. Triglycerides are the main constituents of body fat in humans and other animals, as well as vegetable fat. They are also present in the blood to enable the bidirectional transference of adipose fat and blood glucose from the liver, and are a major component of human skin oils. (Wikipedia) De novo biosynthesis of triglycerides is also known as the phosphatidic acid pathway, and it is mainly associated with the liver and adipose tissue. All membrane-localized enzymes are coloured dark green in the image. First, dihydroxyacetone phosphate (or glycerone phosphate) from glycolysis is used by the cytosolic enzyme glycerol-3-phosphate dehydrogenase [NAD(+)] to synthesize sn-glycerol 3-phosphate. Second, the mitochondrial outer membrane enzyme glycerol-3-phosphate acyltransferase esterifies an acyl-group to the sn-1 position of sn-glycerol 3-phosphate to form 1-acyl-sn-glycerol 3-phosphate (lysophosphatidic acid or LPA). The next three steps are localized to the endoplasmic reticulum membrane. The enzyme 1-acyl-sn-glycerol-3-phosphate acyltransferase converts LPA into phosphatidic acid (1,2-diacyl-sn-glycerol 3-phosphate) by esterifying an acyl-group to the sn-2 position of the glycerol backbone. Next, magnesium-dependent phosphatidate phosphatase catalyzes the conversion of phosphatidic acid into diacylglycerol. Last, the enzyme diacylglycerol O-acyltransferase synthesizes triacylglycerol from diacylglycerol and a fatty acyl-CoA.

## Proteins
Glycerol-3-phosphate acyltransferase 1, mitochondrial (GPAM, Q9HCL2); Glycerol-3-phosphate dehydrogenase [NAD(+)], cytoplasmic (GPD1, P21695); 1-acyl-sn-glycerol-3-phosphate acyltransferase alpha (AGPAT1, Q99943); Diacylglycerol O-acyltransferase 1 (DGAT1, O75907); Phosphatidate phosphatase LPIN1 (LPIN1, Q14693)

## Metabolites
Coenzyme A; DG(20:2(11Z,14Z)/16:1(9Z)/0:0); Dihydroxyacetone phosphate; Eicosadienoyl-CoA; Eicosatetraenoyl-CoA; Glycerol 3-phosphate; Hydrogen Ion; LPA(20:2(11Z,14Z)/0:0); NAD; NADH; PA(20:2(11Z,14Z)/16:1(9Z)); Palmitoleyl-CoA; Phosphate; TG(20:2(11Z,14Z)/16:1(9Z)/20:4(8Z,11Z,14Z,17Z)); Water

## Reactions
1. NADH + Dihydroxyacetone phosphate + Hydrogen Ion => NAD + Glycerol 3-phosphate; catalysed by Glycerol-3-phosphate dehydrogenase [NAD(+)], cytoplasmic (GPD1)
2. Eicosadienoyl-CoA + Glycerol 3-phosphate => Coenzyme A + LPA(20:2(11Z,14Z)/0:0); catalysed by Glycerol-3-phosphate acyltransferase 1, mitochondrial (GPAM)
3. Palmitoleyl-CoA + LPA(20:2(11Z,14Z)/0:0) => Coenzyme A + PA(20:2(11Z,14Z)/16:1(9Z)); catalysed by 1-acyl-sn-glycerol-3-phosphate acyltransferase alpha (AGPAT1)
4. Water + PA(20:2(11Z,14Z)/16:1(9Z)) => DG(20:2(11Z,14Z)/16:1(9Z)/0:0) + Phosphate; catalysed by Phosphatidate phosphatase LPIN1 (LPIN1)
5. DG(20:2(11Z,14Z)/16:1(9Z)/0:0) + Eicosatetraenoyl-CoA => Coenzyme A + TG(20:2(11Z,14Z)/16:1(9Z)/20:4(8Z,11Z,14Z,17Z)); catalysed by Diacylglycerol O-acyltransferase 1 (DGAT1)

## Linked pathways
Glycolysis via Dihydroxyacetone phosphate

## References
PMID 18238778, PMID 21873652, PMID 16214399, PMID 8944226, PMID 24549054, PMID 7772607, PMID 14702039, PMID 17974005

Pathway: De Novo Triacylglycerol Biosynthesis TG(20:2(11Z,14Z)/16:1(9Z)/20:4(8Z,11Z,14Z,17Z)) (SMP0034561, PW035463)